Glycerophospholipid Metabolism in an organism or community that the file does not name (part 2 of 2)
Subsystem of 119 (SBRG/bigg_models), a genome-scale metabolic model of an organism or community that the file does not name. It holds 246 reactions and 24 genes.

- 2-Acyl-sn-glycero-3-phosphoglycerol (n-C18:1) + ATP + octadecenoate (n-C18:1) → AMP + Phosphatidylglycerol (dioctadec-11-enoyl, n-C18:1) + Diphosphate in the cytosol. 2-acyl-glycerophospho-glycerol acyltransferase (n-C18:1), encoded by BWG_2572.
- Acetol + Nicotinamide adenine dinucleotide - reduced + H+ → (R)-Propane-1,2-diol + Nicotinamide adenine dinucleotide in the cytosol. Aldose reductase (acetol), encoded by BWG_3614.
- sn-Glycero-3-phosphocholine + H2O → H+ + Choline + Glycerol 3-phosphate in the cytosol. Glycerophosphodiester phosphodiesterase (Glycerophosphocholine) (EC 3.1.4.2, 3.1.4.46), encoded by BWG_3140.
- H2O + sn-Glycero-3-phosphocholine → H+ + Choline + Glycerol 3-phosphate in the periplasm. Glycerophosphodiester phosphodiesterase (Glycerophosphocholine) (EC 3.1.4.2, 3.1.4.46), encoded by BWG_2011.
- Glycerophosphoserine + H2O → H+ + L-Serine + Glycerol 3-phosphate in the cytosol. Glycerophosphodiester phosphodiesterase (Glycerophosphoserine) (EC 3.1.4.46), encoded by BWG_3140.
- H2O + Glycerophosphoserine → H+ + L-Serine + Glycerol 3-phosphate in the periplasm. Glycerophosphodiester phosphodiesterase (Glycerophosphoserine) (EC 3.1.4.46), encoded by BWG_2011.
- sn-Glycero-3-phospho-1-inositol + H2O → Glycerol 3-phosphate + H+ + myo-Inositol in the cytosol. Glycerophosphodiester phosphodiesterase (Glycerophosphoinositol) (EC 3.1.4.44), encoded by BWG_3140.
- H2O + sn-Glycero-3-phospho-1-inositol → H+ + myo-Inositol + Glycerol 3-phosphate in the periplasm. Glycerophosphodiester phosphodiesterase (Glycerophosphoinositol) (EC 3.1.4.44), encoded by BWG_2011.
- 2-dodecanoyl-sn-glycerol 3-phosphate + H2O → Glycerol 3-phosphate + Dodecanoate (n-C12:0) + 2 H+ in the cytosol. Lysophospholipase L2 (2-acylglycerophosphotidate, n-C12:0) (EC 3.1.1.5), encoded by BWG_3503.
- 2-tetradecanoyl-sn-glycerol 3-phosphate + H2O → Glycerol 3-phosphate + tetradecanoate (n-C14:0) + 2 H+ in the cytosol. Lysophospholipase L2 (2-acylglycerophosphotidate, n-C14:0) (EC 3.1.1.5), encoded by BWG_3503.
- 2-tetradec-7-enoyl-sn-glycerol 3-phosphate + H2O → Glycerol 3-phosphate + 2 H+ + tetradecenoate (n-C14:1) in the cytosol. Lysophospholipase L2 (2-acylglycerophosphotidate, n-C14:1) (EC 3.1.1.5), encoded by BWG_3503.
- H2O + 2-hexadecanoyl-sn-glycerol 3-phosphate → Hexadecanoate (n-C16:0) + Glycerol 3-phosphate + 2 H+ in the cytosol. Lysophospholipase L2 (2-acylglycerophosphotidate, n-C16:0) (EC 3.1.1.5), encoded by BWG_3503.
- H2O + 2-hexadec-9-enoyl-sn-glycerol 3-phosphate → Glycerol 3-phosphate + 2 H+ + Hexadecenoate (n-C16:1) in the cytosol. Lysophospholipase L2 (2-acylglycerophosphotidate, n-C16:1), encoded by BWG_3503.
- H2O + 2-octadecanoyl-sn-glycerol 3-phosphate → octadecanoate (n-C18:0) + 2 H+ + Glycerol 3-phosphate in the cytosol. Lysophospholipase L2 (2-acylglycerophosphotidate, n-C18:0) (EC 3.1.1.5), encoded by BWG_3503.
- 2-octadec-11-enoyl-sn-glycerol 3-phosphate + H2O → 2 H+ + octadecenoate (n-C18:1) + Glycerol 3-phosphate in the cytosol. Lysophospholipase L2 (2-acylglycerophosphotidate, n-C18:1), encoded by BWG_3503.
- H2O + 2-Acyl-sn-glycero-3-phosphoethanolamine (n-C12:0) → sn-Glycero-3-phosphoethanolamine + Dodecanoate (n-C12:0) + H+ in the cytosol. Lysophospholipase L2 (2-acylglycerophosphoethanolamine, n-C12:0), encoded by BWG_3503.
- H2O + 2-Acyl-sn-glycero-3-phosphoethanolamine (n-C14:0) → sn-Glycero-3-phosphoethanolamine + H+ + tetradecanoate (n-C14:0) in the cytosol. Lysophospholipase L2 (2-acylglycerophosphoethanolamine, n-C14:0), encoded by BWG_3503.
- 2-Acyl-sn-glycero-3-phosphoethanolamine (n-C14:1) + H2O → sn-Glycero-3-phosphoethanolamine + tetradecenoate (n-C14:1) + H+ in the cytosol. Lysophospholipase L2 (2-acylglycerophosphoethanolamine, n-C14:1), encoded by BWG_3503.
- 2-Acyl-sn-glycero-3-phosphoethanolamine (n-C16:0) + H2O → sn-Glycero-3-phosphoethanolamine + Hexadecanoate (n-C16:0) + H+ in the cytosol. Lysophospholipase L2 (2-acylglycerophosphoethanolamine, n-C16:0) (EC 3.1.1.5), encoded by BWG_3503.
- 2-Acyl-sn-glycero-3-phosphoethanolamine (n-C16:1) + H2O → H+ + Hexadecenoate (n-C16:1) + sn-Glycero-3-phosphoethanolamine in the cytosol. Lysophospholipase L2 (2-acylglycerophosphoethanolamine, n-C16:1), encoded by BWG_3503.
- 2-Acyl-sn-glycero-3-phosphoethanolamine (n-C18:0) + H2O → octadecanoate (n-C18:0) + H+ + sn-Glycero-3-phosphoethanolamine in the cytosol. Lysophospholipase L2 (2-acylglycerophosphoethanolamine, n-C18:0) (EC 3.1.1.5), encoded by BWG_3503.
- H2O + 2-Acyl-sn-glycero-3-phosphoethanolamine (n-C18:1) → sn-Glycero-3-phosphoethanolamine + H+ + octadecenoate (n-C18:1) in the cytosol. Lysophospholipase L2 (2-acylglycerophosphoethanolamine, n-C18:1), encoded by BWG_3503.
- H2O + 2-Acyl-sn-glycero-3-phosphoglycerol (n-C12:0) → Glycerophosphoglycerol + H+ + Dodecanoate (n-C12:0) in the cytosol. Lysophospholipase L2 (2-acylglycerophosphoglycerol, n-C12:0), encoded by BWG_3503.
- 2-Acyl-sn-glycero-3-phosphoglycerol (n-C14:0) + H2O → tetradecanoate (n-C14:0) + Glycerophosphoglycerol + H+ in the cytosol. Lysophospholipase L2 (2-acylglycerophosphoglycerol, n-C14:0), encoded by BWG_3503.
- H2O + 2-Acyl-sn-glycero-3-phosphoglycerol (n-C14:1) → Glycerophosphoglycerol + H+ + tetradecenoate (n-C14:1) in the cytosol. Lysophospholipase L2 (2-acylglycerophosphoglycerol, n-C14:1), encoded by BWG_3503.
- 2-Acyl-sn-glycero-3-phosphoglycerol (n-C16:0) + H2O → Hexadecanoate (n-C16:0) + Glycerophosphoglycerol + H+ in the cytosol. Lysophospholipase L2 (2-acylglycerophosphoglycerol, n-C16:0), encoded by BWG_3503.
- H2O + 2-Acyl-sn-glycero-3-phosphoglycerol (n-C16:1) → Glycerophosphoglycerol + H+ + Hexadecenoate (n-C16:1) in the cytosol. Lysophospholipase L2 (2-acylglycerophosphoglycerol, n-C16:1), encoded by BWG_3503.
- 2-Acyl-sn-glycero-3-phosphoglycerol (n-C18:0) + H2O → octadecanoate (n-C18:0) + Glycerophosphoglycerol + H+ in the cytosol. Lysophospholipase L2 (2-acylglycerophosphoglycerol, n-C18:0), encoded by BWG_3503.
- 2-Acyl-sn-glycero-3-phosphoglycerol (n-C18:1) + H2O → Glycerophosphoglycerol + H+ + octadecenoate (n-C18:1) in the cytosol. Lysophospholipase L2 (2-acylglycerophosphoglycerol, n-C18:1), encoded by BWG_3503.
- H2O + Phosphatidylglycerophosphate (didodecanoyl, n-C12:0) → Phosphatidylglycerol (didodecanoyl, n-C12:0) + Phosphate in the periplasm. Phosphatidylglycerol phosphate phosphatase (periplasm, n-C14:0) (EC 3.1.3.27), encoded by BWG_0300 or BWG_1109.
- 2 Phosphatidylglycerol (didodecanoyl, n-C12:0) ⇌ cardiolipin (tetradodecanoyl, n-C12:0) + Glycerol in the periplasm. Cardiolipin synthase (periplasmic, n-C12:0), encoded by BWG_0642 or BWG_1077.
- H2O + cardiolipin (tetradodecanoyl, n-C12:0) → H+ + Phosphatidylglycerol (didodecanoyl, n-C12:0) + 1,2-didodecanoyl-sn-glycerol 3-phosphate in the periplasm. Cardiolipin hydrolase (periplasm, n-C12:0), no gene assigned.
- 1,2-didodecanoyl-sn-glycerol 3-phosphate + H2O → 1,2-Diacyl-sn-glycerol (didodecanoyl, n-C12:0) + Phosphate in the periplasm. Phosphatidate phosphatase (periplasmic, n-C12:0), encoded by BWG_1109.
- 1,2-didodecanoyl-sn-glycerol 3-phosphate + H2O → 2-dodecanoyl-sn-glycerol 3-phosphate + Dodecanoate (n-C12:0) in the periplasm. Phospholipase A1 (phosphatidate, n-C12:0) (periplasm) (EC 3.1.1.32), encoded by BWG_3499.
- H2O + 1,2-didodecanoyl-sn-glycerol 3-phosphate → H+ + 1-dodecanoyl-sn-glycerol 3-phosphate + Dodecanoate (n-C12:0) in the periplasm. Phospholipase A2 (phosphatidate, n-C12:0) (periplasm) (EC 3.1.1.4), encoded by BWG_3499.
- H2O + 1-dodecanoyl-sn-glycerol 3-phosphate → H+ + Glycerol 3-phosphate + Dodecanoate (n-C12:0) in the periplasm. Lysophospholipase L1 (2-acylglycerophosphotidate, n-C12:0) (periplasm) (EC 3.1.1.5), encoded by BWG_0375.
- H2O + Phosphatidylglycerol (didodecanoyl, n-C12:0) → Dodecanoate (n-C12:0) + H+ + 2-Acyl-sn-glycero-3-phosphoglycerol (n-C12:0) in the periplasm. Phospholipase A1 (phosphatidylglycerol, n-C12:0) (periplasm), encoded by BWG_3499.
- Phosphatidylglycerol (didodecanoyl, n-C12:0) + H2O → H+ + 1-Acyl-sn-glycero-3-phosphoglycerol (n-C12:0) + Dodecanoate (n-C12:0) in the periplasm. Phospholipase A2 (phosphatidylglycerol, n-C12:0) (periplasm), encoded by BWG_3499.
- 1-Acyl-sn-glycero-3-phosphoglycerol (n-C12:0) + H2O → Glycerophosphoglycerol + Dodecanoate (n-C12:0) + H+ in the periplasm. Lysophospholipase L1 (2-acylglycerophosphoglycerol, n-C12:0) (periplasm), encoded by BWG_0375.
- H2O + Glycerophosphoglycerol → Glycerol + H+ + Glycerol 3-phosphate in the periplasm. Glycerophosphodiester phosphodiesterase (Glycerophosphoglycerol) (EC 3.1.4.46), encoded by BWG_2011.
- 2 Phosphatidylglycerol (ditetradecanoyl, n-C14:0) ⇌ cardiolipin (tetratetradecanoyl, n-C14:0) + Glycerol in the periplasm. Cardiolipin synthase (periplasmic, n-C14:0), encoded by BWG_1077 or BWG_0642.
- cardiolipin (tetratetradecanoyl, n-C14:0) + H2O → H+ + 1,2-ditetradecanoyl-sn-glycerol 3-phosphate + Phosphatidylglycerol (ditetradecanoyl, n-C14:0) in the periplasm. Cardiolipin hydrolase (periplasm, n-C14:0), no gene assigned.
- 1,2-ditetradecanoyl-sn-glycerol 3-phosphate + H2O → 1,2-Diacyl-sn-glycerol (ditetradecanoyl, n-C14:0) + Phosphate in the periplasm. Phosphatidate phosphatase (periplasmic, n-C14:0), encoded by BWG_1109.
- 1,2-ditetradecanoyl-sn-glycerol 3-phosphate + H2O → 2-tetradecanoyl-sn-glycerol 3-phosphate + tetradecanoate (n-C14:0) in the periplasm. Phospholipase A1 (phosphatidate, n-C14:0) (periplasm) (EC 3.1.1.32), encoded by BWG_3499.
- 1,2-ditetradecanoyl-sn-glycerol 3-phosphate + H2O → H+ + tetradecanoate (n-C14:0) + 1-tetradecanoyl-sn-glycerol 3-phosphate in the periplasm. Phospholipase A2 (phosphatidate, n-C14:0) (periplasm) (EC 3.1.1.4), encoded by BWG_3499.
- H2O + 1-tetradecanoyl-sn-glycerol 3-phosphate → H+ + tetradecanoate (n-C14:0) + Glycerol 3-phosphate in the periplasm. Lysophospholipase L1 (2-acylglycerophosphotidate, n-C14:0) (periplasm) (EC 3.1.1.5), encoded by BWG_0375.
- H2O + Phosphatidylglycerol (ditetradecanoyl, n-C14:0) → H+ + 2-Acyl-sn-glycero-3-phosphoglycerol (n-C14:0) + tetradecanoate (n-C14:0) in the periplasm. Phospholipase A1 (phosphatidylglycerol, n-C14:0) (periplasm), encoded by BWG_3499.
- Phosphatidylglycerol (ditetradecanoyl, n-C14:0) + H2O → H+ + tetradecanoate (n-C14:0) + 1-Acyl-sn-glycero-3-phosphoglycerol (n-C14:0) in the periplasm. Phospholipase A2 (phosphatidylglycerol, n-C14:0) (periplasm), encoded by BWG_3499.
- H2O + 1-Acyl-sn-glycero-3-phosphoglycerol (n-C14:0) → Glycerophosphoglycerol + H+ + tetradecanoate (n-C14:0) in the periplasm. Lysophospholipase L1 (2-acylglycerophosphoglycerol, n-C14:0) (periplasm), encoded by BWG_0375.
- 2 Phosphatidylglycerol (ditetradec-7-enoyl, n-C14:1) ⇌ Glycerol + cardiolipin (tetratetradec-7-enoyl, n-C14:1) in the periplasm. Cardiolipin synthase (periplasmic, n-C14:1), encoded by BWG_0642 or BWG_1077.
- H2O + cardiolipin (tetratetradec-7-enoyl, n-C14:1) → 1,2-ditetradec-7-enoyl-sn-glycerol 3-phosphate + H+ + Phosphatidylglycerol (ditetradec-7-enoyl, n-C14:1) in the periplasm. Cardiolipin hydrolase (periplasm, n-C14:1), no gene assigned.
- H2O + 1,2-ditetradec-7-enoyl-sn-glycerol 3-phosphate → Phosphate + 1,2-Diacyl-sn-glycerol (ditetradec-7-enoyl, n-C14:1) in the periplasm. Phosphatidate phosphatase (periplasmic, n-C14:1), encoded by BWG_1109.
- 1,2-ditetradec-7-enoyl-sn-glycerol 3-phosphate + H2O → 2-tetradec-7-enoyl-sn-glycerol 3-phosphate + tetradecenoate (n-C14:1) in the periplasm. Phospholipase A1 (phosphatidate, n-C14:1) (periplasm) (EC 3.1.1.32), encoded by BWG_3499.
- 1,2-ditetradec-7-enoyl-sn-glycerol 3-phosphate + H2O → H+ + tetradecenoate (n-C14:1) + 1-tetradec-7-enoyl-sn-glycerol 3-phosphate in the periplasm. Phospholipase A2 (phosphatidate, n-C14:1) (periplasm) (EC 3.1.1.4), encoded by BWG_3499.
- H2O + 1-tetradec-7-enoyl-sn-glycerol 3-phosphate → H+ + tetradecenoate (n-C14:1) + Glycerol 3-phosphate in the periplasm. Lysophospholipase L1 (2-acylglycerophosphotidate, n-C14:1) (periplasm) (EC 3.1.1.5), encoded by BWG_0375.
- H2O + Phosphatidylglycerol (ditetradec-7-enoyl, n-C14:1) → 2-Acyl-sn-glycero-3-phosphoglycerol (n-C14:1) + H+ + tetradecenoate (n-C14:1) in the periplasm. Phospholipase A1 (phosphatidylglycerol, n-C14:1) (periplasm), encoded by BWG_3499.
- H2O + Phosphatidylglycerol (ditetradec-7-enoyl, n-C14:1) → 1-Acyl-sn-glycero-3-phosphoglycerol (n-C14:1) + H+ + tetradecenoate (n-C14:1) in the periplasm. Phospholipase A2 (phosphatidylglycerol, n-C14:1) (periplasm), encoded by BWG_3499.
- 1-Acyl-sn-glycero-3-phosphoglycerol (n-C14:1) + H2O → Glycerophosphoglycerol + H+ + tetradecenoate (n-C14:1) in the periplasm. Lysophospholipase L1 (2-acylglycerophosphoglycerol, n-C14:1) (periplasm), encoded by BWG_0375.
- 2 Phosphatidylglycerol (dihexadecanoyl, n-C16:0) ⇌ Glycerol + cardiolipin (tetrahexadecanoyl, n-C16:0) in the periplasm. Cardiolipin synthase (periplasmic, n-C16:0), encoded by BWG_0642 or BWG_1077.
- H2O + cardiolipin (tetrahexadecanoyl, n-C16:0) → H+ + 1,2-dihexadecanoyl-sn-glycerol 3-phosphate + Phosphatidylglycerol (dihexadecanoyl, n-C16:0) in the periplasm. Cardiolipin hydrolase (periplasm, n-C16:0), no gene assigned.
- 1,2-dihexadecanoyl-sn-glycerol 3-phosphate + H2O → Phosphate + 1,2-Diacyl-sn-glycerol (dihexadecanoyl, n-C16:0) in the periplasm. Phosphatidate phosphatase (periplasmic, n-C16:0) (EC 3.1.3.4), encoded by BWG_1109.
- H2O + 1,2-dihexadecanoyl-sn-glycerol 3-phosphate → 2-hexadecanoyl-sn-glycerol 3-phosphate + Hexadecanoate (n-C16:0) in the periplasm. Phospholipase A1 (phosphatidate, n-C16:0) (periplasm) (EC 3.1.1.32), encoded by BWG_3499.
- H2O + 1,2-dihexadecanoyl-sn-glycerol 3-phosphate → H+ + 1-hexadecanoyl-sn-glycerol 3-phosphate + Hexadecanoate (n-C16:0) in the periplasm. Phospholipase A2 (phosphatidate, n-C16:0) (periplasm) (EC 3.1.1.4), encoded by BWG_3499.
- H2O + 1-hexadecanoyl-sn-glycerol 3-phosphate → H+ + Hexadecanoate (n-C16:0) + Glycerol 3-phosphate in the periplasm. Lysophospholipase L1 (2-acylglycerophosphotidate, n-C16:0) (periplasm) (EC 3.1.1.5), encoded by BWG_0375.
- H2O + Phosphatidylglycerol (dihexadecanoyl, n-C16:0) → H+ + 2-Acyl-sn-glycero-3-phosphoglycerol (n-C16:0) + Hexadecanoate (n-C16:0) in the periplasm. Phospholipase A1 (phosphatidylglycerol, n-C16:0) (periplasm), encoded by BWG_3499.
- H2O + Phosphatidylglycerol (dihexadecanoyl, n-C16:0) → 1-Acyl-sn-glycero-3-phosphoglycerol (n-C16:0) + Hexadecanoate (n-C16:0) + H+ in the periplasm. Phospholipase A2 (phosphatidylglycerol, n-C16:0) (periplasm), encoded by BWG_3499.
- H2O + 1-Acyl-sn-glycero-3-phosphoglycerol (n-C16:0) → Glycerophosphoglycerol + H+ + Hexadecanoate (n-C16:0) in the periplasm. Lysophospholipase L1 (2-acylglycerophosphoglycerol, n-C16:0) (periplasm), encoded by BWG_0375.
- 2 Phosphatidylglycerol (dihexadec-9-enoyl, n-C16:1) ⇌ cardiolipin (tetrahexadec-9-enoyl, n-C16:1) + Glycerol in the periplasm. Cardiolipin synthase (periplasmic, n-C16:1), encoded by BWG_1077 or BWG_0642.
- H2O + cardiolipin (tetrahexadec-9-enoyl, n-C16:1) → H+ + 1,2-dihexadec-9-enoyl-sn-glycerol 3-phosphate + Phosphatidylglycerol (dihexadec-9-enoyl, n-C16:1) in the periplasm. Cardiolipin hydrolase (periplasm, n-C16:1), no gene assigned.
- H2O + 1,2-dihexadec-9-enoyl-sn-glycerol 3-phosphate → 1,2-Diacyl-sn-glycerol (dihexadec-9-enoyl, n-C16:1) + Phosphate in the periplasm. Phosphatidate phosphatase (periplasmic, n-C16:1), encoded by BWG_1109.
- 1,2-dihexadec-9-enoyl-sn-glycerol 3-phosphate + H2O → 2-hexadec-9-enoyl-sn-glycerol 3-phosphate + Hexadecenoate (n-C16:1) in the periplasm. Phospholipase A1 (phosphatidate, n-C16:1) (periplasm), encoded by BWG_3499.
- H2O + 1,2-dihexadec-9-enoyl-sn-glycerol 3-phosphate → Hexadecenoate (n-C16:1) + H+ + 1-hexadec-9-enoyl-sn-glycerol 3-phosphate in the periplasm. Phospholipase A2 (phosphatidate, n-C16:1) (periplasm), encoded by BWG_3499.
- H2O + 1-hexadec-9-enoyl-sn-glycerol 3-phosphate → Hexadecenoate (n-C16:1) + H+ + Glycerol 3-phosphate in the periplasm. Lysophospholipase L1 (2-acylglycerophosphotidate, n-C16:1) (periplasm), encoded by BWG_0375.
- H2O + Phosphatidylglycerol (dihexadec-9-enoyl, n-C16:1) → Hexadecenoate (n-C16:1) + 2-Acyl-sn-glycero-3-phosphoglycerol (n-C16:1) + H+ in the periplasm. Phospholipase A1 (phosphatidylglycerol, n-C16:1) (periplasm), encoded by BWG_3499.
- H2O + Phosphatidylglycerol (dihexadec-9-enoyl, n-C16:1) → Hexadecenoate (n-C16:1) + 1-Acyl-sn-glycero-3-phosphoglycerol (n-C16:1) + H+ in the periplasm. Phospholipase A2 (phosphatidylglycerol, n-C16:1) (periplasm), encoded by BWG_3499.
- 1-Acyl-sn-glycero-3-phosphoglycerol (n-C16:1) + H2O → Hexadecenoate (n-C16:1) + Glycerophosphoglycerol + H+ in the periplasm. Lysophospholipase L1 (2-acylglycerophosphoglycerol, n-C16:1) (periplasm), encoded by BWG_0375.
- 2 Phosphatidylglycerol (dioctadecanoyl, n-C18:0) ⇌ cardiolipin (tetraoctadecanoyl, n-C18:0) + Glycerol in the periplasm. Cardiolipin synthase (periplasmic, n-C18:0), encoded by BWG_0642 or BWG_1077.
- H2O + cardiolipin (tetraoctadecanoyl, n-C18:0) → H+ + Phosphatidylglycerol (dioctadecanoyl, n-C18:0) + 1,2-dioctadecanoyl-sn-glycerol 3-phosphate in the periplasm. Cardiolipin hydrolase (periplasm, n-C18:0), no gene assigned.
- H2O + 1,2-dioctadecanoyl-sn-glycerol 3-phosphate → Phosphate + 1,2-Diacyl-sn-glycerol (dioctadecanoyl, n-C18:0) in the periplasm. Phosphatidate phosphatase (periplasmic, n-C18:0), encoded by BWG_1109.
- H2O + 1,2-dioctadecanoyl-sn-glycerol 3-phosphate → 2-octadecanoyl-sn-glycerol 3-phosphate + octadecanoate (n-C18:0) in the periplasm. Phospholipase A1 (phosphatidate, n-C18:0) (periplasm) (EC 3.1.1.32), encoded by BWG_3499.
- H2O + 1,2-dioctadecanoyl-sn-glycerol 3-phosphate → octadecanoate (n-C18:0) + H+ + 1-octadecanoyl-sn-glycerol 3-phosphate in the periplasm. Phospholipase A2 (phosphatidate, n-C18:0) (periplasm) (EC 3.1.1.4), encoded by BWG_3499.
- H2O + 1-octadecanoyl-sn-glycerol 3-phosphate → octadecanoate (n-C18:0) + H+ + Glycerol 3-phosphate in the periplasm. Lysophospholipase L1 (2-acylglycerophosphotidate, n-C18:0) (periplasm) (EC 3.1.1.5), encoded by BWG_0375.
- H2O + Phosphatidylglycerol (dioctadecanoyl, n-C18:0) → 2-Acyl-sn-glycero-3-phosphoglycerol (n-C18:0) + octadecanoate (n-C18:0) + H+ in the periplasm. Phospholipase A1 (phosphatidylglycerol, n-C18:0) (periplasm), encoded by BWG_3499.
- H2O + Phosphatidylglycerol (dioctadecanoyl, n-C18:0) → octadecanoate (n-C18:0) + H+ + 1-Acyl-sn-glycero-3-phosphoglycerol (n-C18:0) in the periplasm. Phospholipase A2 (phosphatidylglycerol, n-C18:0) (periplasm), encoded by BWG_3499.
- H2O + 1-Acyl-sn-glycero-3-phosphoglycerol (n-C18:0) → Glycerophosphoglycerol + octadecanoate (n-C18:0) + H+ in the periplasm. Lysophospholipase L1 (2-acylglycerophosphoglycerol, n-C18:0) (periplasm), encoded by BWG_0375.
- 2 Phosphatidylglycerol (dioctadec-11-enoyl, n-C18:1) ⇌ Glycerol + cardiolipin (tetraoctadec-11-enoyl, n-C18:1) in the periplasm. Cardiolipin synthase (periplasmic, n-C18:1), encoded by BWG_0642 or BWG_1077.
- H2O + cardiolipin (tetraoctadec-11-enoyl, n-C18:1) → H+ + Phosphatidylglycerol (dioctadec-11-enoyl, n-C18:1) + 1,2-dioctadec-11-enoyl-sn-glycerol 3-phosphate in the periplasm. Cardiolipin hydrolase (periplasm, n-C18:1), no gene assigned.
- H2O + 1,2-dioctadec-11-enoyl-sn-glycerol 3-phosphate → Phosphate + 1,2-Diacyl-sn-glycerol (dioctadec-11-enoyl, n-C18:1) in the periplasm. Phosphatidate phosphatase (periplasmic, n-C18:1), encoded by BWG_1109.
- H2O + 1,2-dioctadec-11-enoyl-sn-glycerol 3-phosphate → octadecenoate (n-C18:1) + 2-octadec-11-enoyl-sn-glycerol 3-phosphate in the periplasm. Phospholipase A1 (phosphatidate, n-C18:1) (periplasm), encoded by BWG_3499.
- H2O + 1,2-dioctadec-11-enoyl-sn-glycerol 3-phosphate → H+ + octadecenoate (n-C18:1) + 1-octadec-11-enoyl-sn-glycerol 3-phosphate in the periplasm. Phospholipase A2 (phosphatidate, n-C18:1) (periplasm), encoded by BWG_3499.
- H2O + 1-octadec-11-enoyl-sn-glycerol 3-phosphate → H+ + octadecenoate (n-C18:1) + Glycerol 3-phosphate in the periplasm. Lysophospholipase L1 (2-acylglycerophosphotidate, n-C18:1) (periplasm), encoded by BWG_0375.
- H2O + Phosphatidylglycerol (dioctadec-11-enoyl, n-C18:1) → H+ + 2-Acyl-sn-glycero-3-phosphoglycerol (n-C18:1) + octadecenoate (n-C18:1) in the periplasm. Phospholipase A1 (phosphatidylglycerol, n-C18:1) (periplasm), encoded by BWG_3499.
- H2O + Phosphatidylglycerol (dioctadec-11-enoyl, n-C18:1) → H+ + 1-Acyl-sn-glycero-3-phosphoglycerol (n-C18:1) + octadecenoate (n-C18:1) in the periplasm. Phospholipase A2 (phosphatidylglycerol, n-C18:1) (periplasm), encoded by BWG_3499.
- H2O + 1-Acyl-sn-glycero-3-phosphoglycerol (n-C18:1) → Glycerophosphoglycerol + H+ + octadecenoate (n-C18:1) in the periplasm. Lysophospholipase L1 (2-acylglycerophosphoglycerol, n-C18:1) (periplasm), encoded by BWG_0375.
- Phosphatidylglycerophosphate (ditetradecanoyl, n-C14:0) + H2O → Phosphatidylglycerol (ditetradecanoyl, n-C14:0) + Phosphate in the periplasm. Phosphatidylglycerol phosphate phosphatase (periplasm, n-C14:0), encoded by BWG_0300 or BWG_1109.
- Phosphatidylglycerophosphate (ditetradec-7-enoyl, n-C14:1) + H2O → Phosphate + Phosphatidylglycerol (ditetradec-7-enoyl, n-C14:1) in the periplasm. Phosphatidylglycerol phosphate phosphatase (periplasm, n-C14:1), encoded by BWG_0300 or BWG_1109.
- Phosphatidylglycerophosphate (dihexadecanoyl, n-C16:0) + H2O → Phosphate + Phosphatidylglycerol (dihexadecanoyl, n-C16:0) in the periplasm. Phosphatidylglycerol phosphate phosphatase (periplasm, n-C16:0) (EC 3.1.3.27), encoded by BWG_0300 or BWG_1109.
- H2O + Phosphatidylglycerophosphate (dihexadec-9-enoyl, n-C16:1) → Phosphate + Phosphatidylglycerol (dihexadec-9-enoyl, n-C16:1) in the periplasm. Phosphatidylglycerol phosphate phosphatase (periplasm, n-C16:1) (EC 3.1.3.27), encoded by BWG_0300 or BWG_1109.
- Phosphatidylglycerophosphate (dioctadecanoyl, n-C18:0) + H2O → Phosphate + Phosphatidylglycerol (dioctadecanoyl, n-C18:0) in the periplasm. Phosphatidylglycerol phosphate phosphatase (periplasm, n-C18:0) (EC 3.1.3.27), encoded by BWG_0300 or BWG_1109.
- H2O + Phosphatidylglycerophosphate (dioctadec-11-enoyl, n-C18:1) → Phosphate + Phosphatidylglycerol (dioctadec-11-enoyl, n-C18:1) in the periplasm. Phosphatidylglycerol phosphate phosphatase (periplasm, n-C18:1) (EC 3.1.3.27), encoded by BWG_0300 or BWG_1109.
- H2O + phosphatidylethanolamine (didodecanoyl, n-C12:0) → H+ + 2-Acyl-sn-glycero-3-phosphoethanolamine (n-C12:0) + Dodecanoate (n-C12:0) in the periplasm. Phospholipase A1 (phosphatidylethanolamine, n-C12:0) (periplasm), encoded by BWG_3499.
- H2O + phosphatidylethanolamine (ditetradecanoyl, n-C14:0) → 2-Acyl-sn-glycero-3-phosphoethanolamine (n-C14:0) + tetradecanoate (n-C14:0) + H+ in the periplasm. Phospholipase A1 (phosphatidylethanolamine, n-C14:0) (periplasm), encoded by BWG_3499.
- H2O + phosphatidylethanolamine (ditetradec-7-enoyl, n-C14:1) → H+ + tetradecenoate (n-C14:1) + 2-Acyl-sn-glycero-3-phosphoethanolamine (n-C14:1) in the periplasm. Phospholipase A1 (phosphatidylethanolamine, n-C14:1) (periplasm), encoded by BWG_3499.
- H2O + phosphatidylethanolamine (dihexadecanoyl, n-C16:0) → H+ + Hexadecanoate (n-C16:0) + 2-Acyl-sn-glycero-3-phosphoethanolamine (n-C16:0) in the periplasm. Phospholipase A1 (phosphatidylethanolamine, n-C16:0) (periplasm) (EC 3.1.1.32), encoded by BWG_3499.
- H2O + phosphatidylethanolamine (dihexadec-9enoyl, n-C16:1) → 2-Acyl-sn-glycero-3-phosphoethanolamine (n-C16:1) + Hexadecenoate (n-C16:1) + H+ in the periplasm. Phospholipase A1 (phosphatidylethanolamine, n-C16:1) (periplasm), encoded by BWG_3499.
- H2O + phosphatidylethanolamine (dioctadecanoyl, n-C18:0) → octadecanoate (n-C18:0) + H+ + 2-Acyl-sn-glycero-3-phosphoethanolamine (n-C18:0) in the periplasm. Phospholipase A1 (phosphatidylethanolamine, n-C18:0) (periplasm) (EC 3.1.1.32), encoded by BWG_3499.
- H2O + phosphatidylethanolamine (dioctadec-11-enoyl, n-C18:1) → octadecenoate (n-C18:1) + H+ + 2-Acyl-sn-glycero-3-phosphoethanolamine (n-C18:1) in the periplasm. Phospholipase A1 (phosphatidylethanolamine, n-C18:1) (periplasm), encoded by BWG_3499.
- H2O + phosphatidylethanolamine (didodecanoyl, n-C12:0) → H+ + 1-Acyl-sn-glycero-3-phosphoethanolamine (n-C12:0) + Dodecanoate (n-C12:0) in the periplasm. Phospholipase A2 (phosphatidylethanolamine, n-C12:0) (periplasm), encoded by BWG_3499.
- H2O + 1-Acyl-sn-glycero-3-phosphoethanolamine (n-C12:0) → H+ + sn-Glycero-3-phosphoethanolamine + Dodecanoate (n-C12:0) in the periplasm. Lysophospholipase L1 (2-acylglycerophosphoethanolamine, n-C12:0) (periplasm), encoded by BWG_0375.
- H2O + sn-Glycero-3-phosphoethanolamine → H+ + Glycerol 3-phosphate + Ethanolamine in the periplasm. Glycerophosphodiester phosphodiesterase (Glycerophosphoethanolamine) (EC 3.1.4.2, 3.1.4.46), encoded by BWG_2011.
- H2O + phosphatidylethanolamine (ditetradecanoyl, n-C14:0) → 1-Acyl-sn-glycero-3-phosphoethanolamine (n-C14:0) + tetradecanoate (n-C14:0) + H+ in the periplasm. Phospholipase A2 (phosphatidylethanolamine, n-C14:0) (periplasm), encoded by BWG_3499.
- H2O + 1-Acyl-sn-glycero-3-phosphoethanolamine (n-C14:0) → H+ + sn-Glycero-3-phosphoethanolamine + tetradecanoate (n-C14:0) in the periplasm. Lysophospholipase L1 (2-acylglycerophosphoethanolamine, n-C14:0) (periplasm), encoded by BWG_0375.
- H2O + phosphatidylethanolamine (ditetradec-7-enoyl, n-C14:1) → H+ + 1-Acyl-sn-glycero-3-phosphoethanolamine (n-C14:1) + tetradecenoate (n-C14:1) in the periplasm. Phospholipase A2 (phosphatidylethanolamine, n-C14:1) (periplasm), encoded by BWG_3499.
- 1-Acyl-sn-glycero-3-phosphoethanolamine (n-C14:1) + H2O → tetradecenoate (n-C14:1) + H+ + sn-Glycero-3-phosphoethanolamine in the periplasm. Lysophospholipase L1 (2-acylglycerophosphoethanolamine, n-C14:1) (periplasm), encoded by BWG_0375.
- H2O + phosphatidylethanolamine (dihexadecanoyl, n-C16:0) → 1-Acyl-sn-glycero-3-phosphoethanolamine (n-C16:0) + H+ + Hexadecanoate (n-C16:0) in the periplasm. Phospholipase A2 (phosphatidylethanolamine, n-C16:0) (periplasm), encoded by BWG_3499.
- 1-Acyl-sn-glycero-3-phosphoethanolamine (n-C16:0) + H2O → sn-Glycero-3-phosphoethanolamine + Hexadecanoate (n-C16:0) + H+ in the periplasm. Lysophospholipase L1 (2-acylglycerophosphoethanolamine, n-C16:0) (periplasm), encoded by BWG_0375.
- H2O + phosphatidylethanolamine (dihexadec-9enoyl, n-C16:1) → Hexadecenoate (n-C16:1) + H+ + 1-Acyl-sn-glycero-3-phosphoethanolamine (n-C16:1) in the periplasm. Phospholipase A2 (phosphatidylethanolamine, n-C16:1) (periplasm), encoded by BWG_3499.
- H2O + 1-Acyl-sn-glycero-3-phosphoethanolamine (n-C16:1) → Hexadecenoate (n-C16:1) + sn-Glycero-3-phosphoethanolamine + H+ in the periplasm. Lysophospholipase L1 (2-acylglycerophosphoethanolamine, n-C16:1) (periplasm), encoded by BWG_0375.
- H2O + phosphatidylethanolamine (dioctadecanoyl, n-C18:0) → octadecanoate (n-C18:0) + H+ + 1-Acyl-sn-glycero-3-phosphoethanolamine (n-C18:0) in the periplasm. Phospholipase A2 (phosphatidylethanolamine, n-C18:0) (periplasm), encoded by BWG_3499.
- H2O + 1-Acyl-sn-glycero-3-phosphoethanolamine (n-C18:0) → octadecanoate (n-C18:0) + sn-Glycero-3-phosphoethanolamine + H+ in the periplasm. Lysophospholipase L1 (2-acylglycerophosphoethanolamine, n-C18:0) (periplasm), encoded by BWG_0375.
- H2O + phosphatidylethanolamine (dioctadec-11-enoyl, n-C18:1) → 1-Acyl-sn-glycero-3-phosphoethanolamine (n-C18:1) + octadecenoate (n-C18:1) + H+ in the periplasm. Phospholipase A2 (phosphatidylethanolamine, n-C18:1) (periplasm), encoded by BWG_3499.
- H2O + 1-Acyl-sn-glycero-3-phosphoethanolamine (n-C18:1) → sn-Glycero-3-phosphoethanolamine + octadecenoate (n-C18:1) + H+ in the periplasm. Lysophospholipase L1 (2-acylglycerophosphoethanolamine, n-C18:1) (periplasm), encoded by BWG_0375.